DL (cumbof/muODE): 2,5-xylenol and 3,5-xylenol degradation
Organism: an organism or community that the file does not name
11 reactions and 8 genes.

1. 4-Hydroxybenzaldehyde:NADP+ oxidoreductase, EC 1.2.1.96
   H2O + NADP + p-Hydroxybenzaldehyde <=> 2 H+ + NADPH + 4-Hydroxybenzoate  (cytosol)
   Genes: CP102280_1_401

2. benzaldehyde:NADP+ oxidoreductase, EC 1.2.1.7
   H2O + NADP + Benzaldehyde <=> 2 H+ + NADPH + Benzoate  (cytosol)
   Genes: CP102280_1_401

3. Phenylethylalcohol:NAD+ oxidoreductase, EC 1.1.1.1
   NAD + 2-phenylethanol <=> H+ + NADH + alpha-Tolualdehyde  (cytosol)
   Genes: CP102280_1_1227 or CP102280_1_1331 or CP102280_1_1912 or CP102280_1_2056 or CP102280_1_402 or CP102280_1_472

4. (R)-2-Methylmalate hydro-lyase, EC 4.2.1.35
   D-Citramalate <=> H2O + Citraconate  (cytosol)
   Genes: CP102280_1_733

5. 4-Hydroxyphenylethanol:NAD+ oxidoreductase, EC 1.1.1.1
   NAD + Tyrosol <=> H+ + NADH + 4-Hydroxyphenylacetaldehyde  (cytosol)
   Genes: CP102280_1_1227 or CP102280_1_1331 or CP102280_1_1912 or CP102280_1_2056 or CP102280_1_402 or CP102280_1_472

6. p-Methylbenzaldehyde:NADP+ oxidoreductase, EC 1.2.1.7
   H2O + NADP + p-Tolualdehyde <=> 2 H+ + NADPH + Toluate  (cytosol)
   Genes: CP102280_1_401

7. Benzaldehyde dehydrogenase, EC 1.2.1.7
   H2O + NAD + p-Tolualdehyde <=> 2 H+ + NADH + Toluate  (cytosol)
   Genes: CP102280_1_401

8. rxn03934, EC 1.2.1.7
   H2O + NADP + o-Tolualdehyde <=> 2 H+ + NADPH + o-Toluate  (cytosol)
   Genes: CP102280_1_401

9. rxn03935, EC 1.2.1.7
   H2O + NADP + m-Tolualdehyde <=> 2 H+ + NADPH + m-toluate  (cytosol)
   Genes: CP102280_1_401

10. Benzaldehyde dehydrogenase, EC 1.2.1.7
   H2O + NAD + m-Tolualdehyde <=> 2 H+ + NADH + m-toluate  (cytosol)
   Genes: CP102280_1_401

11. 3-hydroxybenzaldehyde:NADP+ oxidoreductase, EC 1.2.1.7
   H2O + NADP + 3-Hydroxybenzaldehyde <=> 2 H+ + NADPH + 3-Hydroxybenzoate  (cytosol)
   Genes: CP102280_1_401

Genes: CP102280_1_401, CP102280_1_1227, CP102280_1_1331, CP102280_1_1912, CP102280_1_2056, CP102280_1_402, CP102280_1_472, CP102280_1_733